Alanine, aspartate and glutamate metabolism in Lactobacillus plantarum (strain ST-III)
Subsystem of Path2Models BMID000000141441, a genome-scale metabolic model of Lactobacillus plantarum (strain ST-III). It holds 24 reactions and 26 genes.
The model assigns no subsystems; reactions are grouped by the KEGG pathway of their KEGG reaction, so a group may be only a fragment of its pathway. Arrows are two-way because the pipeline did not curate directions.

1. 5-phosphoribosylamine:diphosphate phospho-alpha-D-ribosyltransferase (glutamate-amidating) (MNXR55597_i), EC 2.4.2.14
   H2O + L-glutamine zwitterion + 5-phosphoribosyl diphosphate ⇌ diphosphate(3-) + 5-phosphonato-D-ribosylaminium(1-) + L-glutamate  (intracellular)
   Genes: LPST_C2237

2. hydrogen-carbonate:L-glutamine amido-ligase (ADP-forming, carbamate-phosphorylating) (MNXR33037_i), EC 6.3.5.5
   H2O + 2 ATP + L-glutamine zwitterion + bicarbonate ⇌ 2 H(+) + carbamoyl phosphate(2-) + 2 ADP + L-glutamate + phosphate  (intracellular)
   Genes: LPST_C0433 or LPST_C0434 or LPST_C1426 or LPST_C1427 or LPST_C2220 or LPST_C2221

3. carbamoyl-phosphate:L-aspartate carbamoyltransferase (MNXR856_i), EC 2.1.3.2
   H(+) + N-carbamoyl-L-aspartate(2-) + phosphate ⇌ carbamoyl phosphate(2-) + L-aspartate(1-)  (intracellular)
   Genes: LPST_C2223

4. IMP:L-aspartate ligase (GDP-forming) (MNXR54990_i), EC 6.3.4.4
   H(+) + IMP(2-) + L-aspartate(1-) + GTP ⇌ 2 H(+) + GDP(2-) + N(6)-(1,2-dicarboxylatoethyl)-AMP(4-) + phosphate  (intracellular)
   Genes: LPST_C2693

5. N6-(1,2-dicarboxyethyl)AMP AMP-lyase (fumarate-forming) (MNXR514_i), EC 4.3.2.2
   AMP + fumarate(2-) ⇌ N(6)-(1,2-dicarboxylatoethyl)-AMP(4-)  (intracellular)
   Genes: LPST_C2692

6. L-aspartate:ammonia ligase (AMP-forming) (MNXR844_i), EC 6.3.1.1, 6.3.5.4
   H(+) + diphosphate(3-) + AMP + L-asparagine zwitterion ⇌ NH4(+) + ATP + L-aspartate(1-)  (intracellular)
   Genes: LPST_C0767 or LPST_C0788 or LPST_C2248 or LPST_C2537

7. L-aspartate:L-glutamine amido-ligase (AMP-forming) (MNXR33036_i), EC 6.3.5.4
   H2O + ATP + L-glutamine zwitterion + L-aspartate(1-) ⇌ H(+) + diphosphate(3-) + AMP + L-asparagine zwitterion + L-glutamate  (intracellular)
   Genes: LPST_C0788 or LPST_C2537 or LPST_C0767 or LPST_C2248

8. L-Asparagine amidohydrolase (MNXR842_i), EC 3.5.1.1, 3.5.1.38, 3.5.5.4
   NH4(+) + L-aspartate(1-) ⇌ L-asparagine zwitterion + H2O  (intracellular)
   Genes: LPST_C2248 or LPST_C0767 or LPST_C0788 or LPST_C2537

9. L-Glutamate:NADP+ oxidoreductase (deaminating) (MNXR33333_i), EC 1.4.1.13, 1.4.1.2, 1.4.1.3, 1.4.1.4
   H2O + NADP(+) + L-glutamate ⇌ H(+) + NH4(+) + 2-oxoglutarate + NADPH  (intracellular)
   Genes: LPST_C0940

10. 4-aminobutanoate:2-oxoglutarate aminotransferase (MNXR30569_i), EC 2.6.1.19
   4-oxobutanoate + L-glutamate ⇌ 4-aminobutanoate + 2-oxoglutarate  (intracellular)
   Genes: LPST_C1376

11. L-glutamate 1-carboxy-lyase (4-aminobutanoate-forming) (MNXR31600_i), EC 4.1.1.15, 4.1.1.19
   H(+) + L-glutamate ⇌ CO(2) + 4-aminobutanoate  (intracellular)
   Genes: LPST_C2799

12. 4-aminobutyrate transaminase (pyruvate dependent) (MNXR22781_i), EC 2.6.1.-, 2.6.1.96
   4-oxobutanoate + L-alanine zwitterion ⇌ 4-aminobutanoate + pyruvate  (intracellular)
   Genes: LPST_C1376

13. L-glutamate:NAD+ oxidoreductase (deaminating) (MNXR32818_i), EC 1.4.1.2, 1.4.1.3, 1.4.1.4
   H2O + NAD(+) + L-glutamate ⇌ H(+) + NADH(2-) + NH4(+) + 2-oxoglutarate  (intracellular)
   Genes: LPST_C0940

14. L-glutamate:NAD+ oxidoreductase (transaminating) (MNXR31608_i), EC 1.4.1.14
   H(+) + NADH(2-) + 2-oxoglutarate + L-glutamine zwitterion ⇌ NAD(+) + 2 L-glutamate  (intracellular)
   Genes: LPST_C0940 or LPST_C0788 or LPST_C2537

15. L-Glutamate:ammonia ligase (ADP-forming) (MNXR32767_i), EC 6.3.1.2
   H(+) + L-glutamine zwitterion + ADP + phosphate ⇌ NH4(+) + ATP + L-glutamate  (intracellular)
   Genes: LPST_C1250

16. L-glutamine:D-fructose-6-phosphate isomerase (deaminating) (MNXR37162_i), EC 2.6.1.16
   L-glutamine zwitterion + beta-D-fructofuranose 6-phosphate(2-) ⇌ 2-ammonio-2-deoxy-D-glucopyranose 6-phosphate(1-) + L-glutamate  (intracellular)
   Genes: LPST_C0643 or LPST_C0185 or LPST_C0376

17. L-Glutamine amidohydrolase (MNXR32746_i), EC 1.4.1.13, 1.4.7.1, 3.5.1.2, 3.5.1.38, 4.3.3.6, 6.3.5.4, 6.3.5.5
   H2O + L-glutamine zwitterion ⇌ NH4(+) + L-glutamate  (intracellular)
   Genes: LPST_C1250

18. L-Glutamate:NADP+ oxidoreductase (transaminating) (MNXR31609_i), EC 1.4.1.13
   H(+) + 2-oxoglutarate + L-glutamine zwitterion + NADPH ⇌ NADP(+) + 2 L-glutamate  (intracellular)
   Genes: LPST_C0940 or LPST_C0788 or LPST_C2537

19. Succinate-semialdehyde:NADP+ oxidoreductase (MNXR4910_i), EC 1.2.1.16, 1.2.1.79
   2 H(+) + succinate(2-) + NADPH ⇌ 4-oxobutanoate + H2O + NADP(+)  (intracellular)
   Genes: LPST_C2541

20. Succinate-semialdehyde:NAD+ oxidoreductase (MNXR4909_i), EC 1.2.1.16, 1.2.1.24
   2 H(+) + NADH(2-) + succinate(2-) ⇌ 4-oxobutanoate + H2O + NAD(+)  (intracellular)
   Genes: LPST_C2541

21. L-Aspartate ammonia-lyase (MNXR869_i), EC 3.5.1.38, 4.3.1.1
   NH4(+) + fumarate(2-) ⇌ L-aspartate(1-)  (intracellular)
   Genes: LPST_C2324

22. aspartate racemase (MNXR6487_i), EC 5.1.1.13
   D-aspartate(1-) ⇌ L-aspartate(1-)  (intracellular)
   Genes: LPST_C1201

23. L-Citrulline:L-aspartate ligase (AMP-forming) (MNXR783_i), EC 6.3.4.5
   H(+) + diphosphate(3-) + AMP + (N(omega)-L-arginino)succinate(1-) ⇌ L-citrulline zwitterion + ATP + L-aspartate(1-)  (intracellular)
   Genes: LPST_C0603

24. 2-(Nomega-L-arginino)succinate arginine-lyase (fumarate-forming) (MNXR782_i), EC 4.3.2.1
   L-argininium(1+) + fumarate(2-) ⇌ (N(omega)-L-arginino)succinate(1-)  (intracellular)
   Genes: LPST_C0604